One carbon pool by folate in Prosthecochloris aestuarii DSM 271
Subsystem of KBase model GCF_000020625.1, a genome-scale metabolic model of Prosthecochloris aestuarii DSM 271. It holds 6 reactions and 3 genes.
The model file names no subsystems; reactions are grouped by the subsystem or pathway that their identifiers have in BiGG, VMH, KEGG or MetaCyc, so a group may be only a fragment of its pathway.

reaction | equation | compartment | EC | gene rule | PMID
rxn00910_c0: 5-methyltetrahydrofolate:NADP+ oxidoreductase | NADP + 5-Methyltetrahydrofolate <=> NADPH + H+ + 5-10-Methylenetetrahydrofolate | cytosol | 1.5.1.20 | PAES_RS07490 | -
rxn00907_c0: 5,10-methylenetetrahydrofolate:NADP+ oxidoreductase | NADP + 5-10-Methylenetetrahydrofolate <=> NADPH + 5-10-Methenyltetrahydrofolate | cytosol | 1.5.1.5 | PAES_RS05900 | -
rxn01211_c0: 5,10-Methenyltetrahydrofolate 5-hydrolase(decyclizing) | H2O + 5-10-Methenyltetrahydrofolate <=> H+ + 10-Formyltetrahydrofolate | cytosol | 3.5.4.9 | PAES_RS05900 | -
rxn04954_c0: 5-methyltetrahydrofolate:NAD+ oxidoreductase | NAD + 5-Methyltetrahydrofolate <=> NADH + H+ + 5-10-Methylenetetrahydrofolate | cytosol | 1.5.1.20 | PAES_RS07490 | -
rxn01653_c0: 5-Formyltetrahydrofolate cyclo-ligase (ADP-forming) | ATP + 5-Formyltetrahydrofolate => ADP + Phosphate + 5-10-Methenyltetrahydrofolate | cytosol | 6.3.3.2 | PAES_RS05230 | -
rxn00686_c0: 5,6,7,8-Tetrahydrofolate:NADP+ oxidoreductase | NADPH + H+ + Dihydrofolate => NADP + Tetrahydrofolate | cytosol | 1.5.1.3 | - | -

Genes: PAES_RS07490, PAES_RS05900, PAES_RS05230